AGORA2 Helicobacter pylori NQ367: O-glycan degradation
Organism: Helicobacter pylori NQ367
4 reactions and 1 gene.
Reactions are grouped by the subsystem they have in other AGORA2 strains.

reaction | equation | compartment | EC | gene rule | PMID
GD1b synthase | CMP-N-acetyl-beta-neuraminate(2-) + ganglioside GM1 ⇌ CMP + GD1b + H+ | cytoplasm | - | HPNQ367_RS01805 | -
GD2 synthase | N-Acetyl-D-galactosaminyl-1,4-beta-N-acetylneuraminyl-2,3-alpha-D- galactosyl-1,4-beta-D-glucosylceramide + CMP-N-acetyl-beta-neuraminate(2-) ⇌ CMP + GD2 + H+ | cytoplasm | - | HPNQ367_RS01805 | -
GQ1 synthase | CMP-N-acetyl-beta-neuraminate(2-) + GT1a ⇌ CMP + GQ1 + H+ | cytoplasm | - | HPNQ367_RS01805 | -
GT1b synthase | CMP-N-acetyl-beta-neuraminate(2-) + N-acetylneuraminosyl-D-galactosyl-N-acetyl-D-galactosaminyl-(N-acetylneuraminosyl)-D-galactosyl-D-glucosylceramide dianion ⇌ CMP + GT1b + H+ | cytoplasm | - | HPNQ367_RS01805 | -